GCA_030296915.1 (dienerlab/2026_strain_course): Entner-Doudoroff pathway III (semi-phosphorylative)
Organism: an organism or community that the file does not name
14 reactions and 8 genes.

1. 2-phospho-D-glycerate hydro-lyase (phosphoenolpyruvate-forming) (rxn00459_c0), EC 4.2.1.11
   2-Phospho-D-glycerate <-> H2O + Phosphoenolpyruvate  (cytosol)
   Genes: AP028031_1_2322 or AP028031_1_936
   KEGG R00658; MetaNetX MNXR97932

2. ATP:pyruvate 2-O-phosphotransferase (rxn00148_c0), EC 2.7.1.40
   H+ + ADP + Phosphoenolpyruvate -> Pyruvate + ATP  (cytosol)
   Genes: AP028031_1_1936
   KEGG R00200; MetaNetX MNXR103371

3. D-4-Hydroxy-2-oxoglutarate glyoxylate-lyase (rxn15044_c0), EC 4.1.1.112
   (2R)-2-hydroxy-4-oxopentanedioate <-> Pyruvate + Glyoxalate  (cytosol)
   Genes: AP028031_1_1361 or AP028031_1_1362

4. GTP:pyruvate 2-O-phosphotransferase (rxn00304_c0), EC 2.7.1.40
   H+ + Phosphoenolpyruvate + GDP -> Pyruvate + GTP  (cytosol)
   Genes: AP028031_1_1936
   KEGG R00430; MetaNetX MNXR100460

5. CTP:pyruvate 2-O-phosphotransferase (rxn00411_c0), EC 2.7.1.40
   H+ + Phosphoenolpyruvate + CDP -> Pyruvate + CTP  (cytosol)
   Genes: AP028031_1_1936
   KEGG R00572; MetaNetX MNXR103373

6. UTP:pyruvate 2-O-phosphotransferase (rxn00460_c0), EC 2.7.1.40
   H+ + UDP + Phosphoenolpyruvate -> Pyruvate + UTP  (cytosol)
   Genes: AP028031_1_1936
   KEGG R00659; MetaNetX MNXR103372

7. ITP:pyruvate 2-O-phosphotransferase (rxn00517_c0), EC 2.7.1.40
   H+ + Phosphoenolpyruvate + IDP -> Pyruvate + ITP  (cytosol)
   Genes: AP028031_1_1936
   KEGG R00724; MetaNetX MNXR103374

8. dATP:pyruvate 2-O-phosphotransferase (rxn00840_c0), EC 2.7.1.40
   H+ + Phosphoenolpyruvate + dADP -> Pyruvate + dATP  (cytosol)
   Genes: AP028031_1_1936
   KEGG R01138; MetaNetX MNXR97145

9. dGTP:pyruvate 2-O-phosphotransferase (rxn01354_c0), EC 2.7.1.40
   H+ + Phosphoenolpyruvate + dGDP -> Pyruvate + dGTP  (cytosol)
   Genes: AP028031_1_1936
   KEGG R01858; MetaNetX MNXR95613

10. NTP:pyruvate O2-phosphotransferase (rxn01667_c0), EC 2.7.1.40
   H+ + Phosphoenolpyruvate + NDP -> Pyruvate + NTP  (cytosol)
   Genes: AP028031_1_1936
   KEGG R02320; MetaNetX MNXR107441

11. D-glyceraldehyde 3-phosphate:NADP+ oxidoreductase (rxn00779_c0), EC 1.2.1.9
   H2O + NADP + Glyceraldehyde3-phosphate -> 2 H+ + NADPH + 3-Phosphoglycerate  (cytosol)
   KEGG R01058; MetaNetX MNXR106811

12. 2-Phospho-D-glycerate 2,3-phosphomutase (rxn01106_c0), EC 5.4.2.12
   2-Phospho-D-glycerate <-> 3-Phosphoglycerate  (cytosol)
   Genes: AP028031_1_2305 or AP028031_1_924
   KEGG R01518; MetaNetX MNXR102547

13. D-gluconate hydro-lyase (2-dehydro-3-deoxy-D-gluconate-forming) (rxn01121_c0), EC 4.2.1.140, 4.2.1.39
   GLCN -> H2O + 2-keto-3-deoxygluconate  (cytosol)
   Genes: AP028031_1_1595
   MetaNetX MNXR107047

14. 3-Phospho-D-erythronate hydro-lyase (rxn02936_c0), EC 4.2.1.11
   3-Phospho-D-erythronate <-> H2O + Phosphoenol-4-deoxy-3-tetrulosonate  (cytosol)
   Genes: AP028031_1_2322 or AP028031_1_936
   KEGG R04206; MetaNetX MNXR108733